AGORA2 Streptococcus pneumoniae GA07228: Pentose phosphate pathway
Organism: Streptococcus pneumoniae GA07228
18 reactions and 18 genes.

- 2-Dehydro-3-deoxy-D-gluconate 6-phosphate ⇌ Glyceraldehyde 3-phosphate + Pyruvate in the cytosol. 2-dehydro-3-deoxy-D-gluconate-6-phosphate (EC 4.1.2.14), encoded by 760754.3.349_1.peg.
- 2-deoxy-D-ribose 5-phosphate(2-) ⇌ Acetaldehyde + Glyceraldehyde 3-phosphate in the cytosol. 2-Deoxy-D-ribose-5-phosphate acetaldehyde-lyase (EC 4.1.2.4), encoded by SPAR13_RS06955.
- alpha-D-Ribose 5-phosphate + D-xylulose 5-phosphate(2-) ⇌ Glyceraldehyde 3-phosphate + Sedoheptulose 7-phosphate in the cytosol. Transketolase (EC 2.2.1.1), encoded by 760754.3.1515_42.peg or 760754.3.1909_42.peg or 760754.3.2010_43.peg or 760754.3.2011_44.peg.
- D-Erythrose 4-phosphate + D-xylulose 5-phosphate(2-) ⇌ D-Fructose 6-phosphate + Glyceraldehyde 3-phosphate in the cytosol. Transketolase (EC 2.2.1.1), encoded by 760754.3.1515_42.peg or 760754.3.1909_42.peg or 760754.3.2010_43.peg or 760754.3.2011_44.peg.
- ATP + Sedoheptulose 7-phosphate → ADP + proton + Sedoheptulose 1,7-bisphosphate in the cytosol. ATPSedoheptulose 7-phosphate 1-phosphotransferase (EC 2.7.1.11), encoded by SPAR13_RS07250.
- Sedoheptulose 1,7-bisphosphate ⇌ Dihydroxyacetone phosphate + D-Erythrose 4-phosphate in the cytosol. Sedoheptulose 1,7-bisphosphate D-glyceraldehyde-3-phosphate-lyase (EC 4.1.2.13), encoded by SPAR13_RS05945.
- beta-D-glucose 6-phosphate + Nicotinamide adenine dinucleotide phosphate ⇌ 6-phospho-D-glucono-1,5-lactone + proton + Nicotinamide adenine dinucleotide phosphate - reduced in the cytosol. beta-D-Glucose-6-phosphateNADP+ 1-oxoreductase (EC 1.1.1.49), encoded by 760754.3.1176_46.peg.
- 6-phospho-D-glucono-1,5-lactone + Water → 6-Phospho-D-gluconate + proton in the cytosol. 6-Phosphogluconolactonase (EC 3.1.1.31), encoded by 760754.3.1406_32.peg.
- 6-Phospho-D-gluconate + Nicotinamide adenine dinucleotide phosphate → Carbon dioxide + Nicotinamide adenine dinucleotide phosphate - reduced + D-ribulose 5-phosphate(2-) in the cytosol. Phosphogluconate Dehydrogenase (EC 1.1.1.351, 1.1.1.44), encoded by 760754.3.392_18.peg.
- D-ribulose 5-phosphate(2-) ⇌ D-xylulose 5-phosphate(2-) in the cytosol. Ribulose 5-Phosphate 3-Epimerase (EC 5.1.3.1), encoded by SPAR13_RS12215 or SPAR13_RS10385.
- alpha-D-Ribose 5-phosphate ⇌ D-ribulose 5-phosphate(2-) in the cytosol. Ribose-5-Phosphate Isomerase (EC 5.3.1.6), encoded by SPAR13_RS06885.
- D-Glucose 6-phosphate + Nicotinamide adenine dinucleotide phosphate → 6-phospho-D-glucono-1,5-lactone + proton + Nicotinamide adenine dinucleotide phosphate - reduced in the cytosol. glucose 6-phosphate dehydrogenase, encoded by 760754.3.1176_46.peg.
- alpha-D-Ribose 1-phosphate ⇌ alpha-D-Ribose 5-phosphate in the cytosol. Phosphopentomutase (EC 5.4.2.-, 5.4.2.2, 5.4.2.7), encoded by SPAR13_RS06890.
- ATP + alpha-D-Ribose 5-phosphate ⇌ AMP + proton + 5-Phospho-alpha-D-ribose 1-diphosphate in the cytosol. Phosphoribosylpyrophosphate Synthetase (EC 2.7.6.1), encoded by SPAR13_RS03495 or SPAR13_RS08200.
- ATP + L-Ribulose → ADP + proton + L-Ribulose 5-phosphate in the cytosol. L-ribulokinase (L-ribulose) (EC 2.7.1.16), no gene assigned.
- Nicotinamide adenine dinucleotide + xylitol ⇌ proton + Nicotinamide adenine dinucleotide - reduced + D-xylulose in the cytosol. Xylitol Dehydrogenase (D-Xyulose-Forming) (EC 1.1.1.9), encoded by SPAR13_RS08900.
- ATP + D-xylulose → ADP + proton + D-xylulose 5-phosphate(2-) in the cytosol. Xylulokinase (EC 2.7.1.17), no gene assigned.
- 2-Deoxy-D-ribose 1-phosphate ⇌ 2-deoxy-D-ribose 5-phosphate(2-) in the cytosol. 2-Deoxy-D-Ribose 1-Phosphate 1, 5-Phosphomutase Ec:5.4.2.7, encoded by SPAR13_RS06890.